AGORA2 Clostridium bartlettii DSM 16795: Pyrimidine synthesis
Organism: Clostridium bartlettii DSM 16795
22 reactions and 17 genes.

1. Carbamoyl-Phosphate Synthase (Glutamine-Hydrolysing), EC 6.3.5.5
   2 ATP + L-glutamine + H2O + Bicarbonate → 2 ADP + Carbamoyl phosphate + L-glutamate + 2 H+ + phosphate  (cytosol)
   Genes: 445973.7.183_4.peg or 445973.7.184_1.peg

2. aspartate carbamoyltransferase, EC 2.1.3.2
   L-aspartate + Carbamoyl phosphate → N-Carbamoyl-L-aspartate + H+ + phosphate  (cytosol)
   Genes: 445973.7.606_5.peg

3. Dihydroorotase, EC 3.5.2.3
   (S)-dihydroorotate + H2O ⇌ N-Carbamoyl-L-aspartate + H+  (cytosol)
   Genes: 445973.7.1525_6.peg

4. CTP Synthase (Glutamine), EC 6.3.4.2
   ATP + L-glutamine + H2O + UTP → ADP + CTP + L-glutamate + 2 H+ + phosphate  (cytosol)
   Genes: 445973.7.1949_19.peg

5. (S)-Dihydroorotateoxygen oxidoreductase, EC 1.3.3.1
   (S)-dihydroorotate + O2 → Hydrogen peroxide + Orotate  (cytosol)
   Genes: 445973.7.peg.604 and 445973.7.peg.605

6. Orotidine-5-phosphate pyrophosphate phosphoribosyltransferase, EC 2.4.2.10
   Orotate + 5-Phospho-alpha-D-ribose 1-diphosphate → Orotidine 5-phosphate + Diphosphate  (cytosol)
   Genes: 445973.7.603_13.peg

7. Orotidine-5-Phosphate Decarboxylase, EC 4.1.1.23
   H+ + Orotidine 5-phosphate → CO2 + UMP  (cytosol)
   Genes: 445973.7.182_14.peg

8. Uridine Kinase (ATP:Uridine), EC 2.7.1.213, 2.7.1.48
   ATP + Uridine → ADP + H+ + UMP  (cytosol)
   Genes: 445973.7.peg.1221 or 445973.7.peg.260

9. cytidine kinase (dCTP:Cytidine), EC 2.7.1.48
   Cytidine + dCTP → CMP + dCDP + H+  (cytosol)
   Genes: 445973.7.peg.260

10. cytidine kinase (dUTP:Cytidine), EC 2.7.1.48
   Cytidine + dUTP → CMP + dUDP + H+  (cytosol)
   Genes: 445973.7.peg.260

11. cytidine kinase (dATP:Cytidine), EC 2.7.1.48
   Cytidine + dATP → CMP + dADP + H+  (cytosol)
   Genes: 445973.7.peg.260

12. cytidine kinase (dGTP:Cytidine), EC 2.7.1.48
   Cytidine + dGTP → CMP + dGDP + H+  (cytosol)
   Genes: 445973.7.peg.260

13. cytidine kinase (dTTP:Cytidine), EC 2.7.1.48
   Cytidine + dTTP → CMP + dTDP + H+  (cytosol)
   Genes: 445973.7.peg.260

14. uridine kinase (GTP:Uridine), EC 2.7.1.48
   GTP + Uridine → GDP + H+ + UMP  (cytosol)
   Genes: 445973.7.peg.1221 or 445973.7.peg.260

15. uridine kinase (ITP:Uridine), EC 2.7.1.48
   ITP(3-) + Uridine → H+ + IDP(3-) + UMP  (cytosol)
   Genes: 445973.7.peg.1221 or 445973.7.peg.260

16. uridine kinase (UTP:Uridine), EC 2.7.1.48
   Uridine + UTP → H+ + UDP + UMP  (cytosol)
   Genes: 445973.7.peg.260

17. uridine kinase (dCTP:Uridine), EC 2.7.1.48
   dCTP + Uridine → dCDP + H+ + UMP  (cytosol)
   Genes: 445973.7.peg.260

18. uridine kinase (dUTP:Uridine), EC 2.7.1.48
   dUTP + Uridine → dUDP + H+ + UMP  (cytosol)
   Genes: 445973.7.peg.260

19. uridine kinase (dATP:Uridine), EC 2.7.1.48
   dATP + Uridine → dADP + H+ + UMP  (cytosol)
   Genes: 445973.7.peg.260

20. uridine kinase (dGTP:Uridine), EC 2.7.1.48
   dGTP + Uridine → dGDP + H+ + UMP  (cytosol)
   Genes: 445973.7.peg.260

21. uridine kinase (dTTP:Uridine), EC 2.7.1.48
   dTTP + Uridine → dTDP + H+ + UMP  (cytosol)
   Genes: 445973.7.peg.260

22. yUMP synthetase, EC 4.2.1.70
   alpha-D-Ribose 5-phosphate + uracil ⇌ H2O + Pseudouridine 5-phosphate  (cytosol)
   Genes: (445973.7.peg.125 and 445973.7.peg.1258 and 445973.7.peg.1361 and 445973.7.peg.1837 and 445973.7.peg.2036) or (445973.7.peg.1584 and 445973.7.peg.2036)

Genes: 445973.7.606_5.peg, 445973.7.183_4.peg, 445973.7.184_1.peg, 445973.7.1949_19.peg, 445973.7.peg.604, 445973.7.peg.605, 445973.7.1525_6.peg, 445973.7.182_14.peg, 445973.7.603_13.peg, 445973.7.peg.1221, 445973.7.peg.260, 445973.7.peg.125, 445973.7.peg.1258, 445973.7.peg.1361, 445973.7.peg.1837, 445973.7.peg.2036, 445973.7.peg.1584